Cardiolipin Biosynthesis CL(18:0/22:0/22:0/22:1(13Z)) (SMP0099326, PW100349)

Organism: Drosophila melanogaster
Category: Metabolic

Summary
Cardiolipin (CL) is an important component of the inner mitochondrial membrane where it constitutes about 20% of the total lipid composition. It is essential for the optimal function of numerous enzymes that are involved in mitochondrial energy metabolism (Wikipedia). Cardiolipin biosynthesis occurs mainly in the mitochondria, but there also exists an alternative synthesis route for CDP-diacylglycerol that takes place in the endoplasmic reticulum. This second route may supplement this pathway. All membrane-localized enzymes are coloured dark green in the image. First, dihydroxyacetone phosphate (or glycerone phosphate) from glycolysis is used by the cytosolic enzyme glycerol-3-phosphate dehydrogenase [NAD(+)] to synthesize sn-glycerol 3-phosphate. Second, the mitochondrial outer membrane enzyme glycerol-3-phosphate acyltransferase esterifies an acyl-group to the sn-1 position of sn-glycerol 3-phosphate to form 1-acyl-sn-glycerol 3-phosphate (lysophosphatidic acid or LPA). Third, the enzyme 1-acyl-sn-glycerol-3-phosphate acyltransferase converts LPA into phosphatidic acid (PA or 1,2-diacyl-sn-glycerol 3-phosphate) by esterifying an acyl-group to the sn-2 position of the glycerol backbone. PA is then transferred to the inner mitochondrial membrane to continue cardiolipin synthesis. Fourth, magnesium-dependent phosphatidate cytidylyltransferase catalyzes the conversion of PA into CDP-diacylglycerol. Fifth, CDP-diacylglycerol--glycerol-3-phosphate 3-phosphatidyltransferase synthesizes phosphatidylglycerophosphate (PGP). Sixth, phosphatidylglycerophosphatase and protein-tyrosine phosphatase dephosphorylates PGP to form phosphatidylglycerol (PG). Last, cardiolipin synthase catalyzes the synthesis of cardiolipin by transferring a phosphatidyl group from a second CDP-diacylglycerol to PG. It requires a divalent metal cation cofactor.

Proteins
Phosphatidate cytidylyltransferase (CdsA-RA, B6IDT4); BcDNA.GH07066 (mino, Q9Y137); 1-acyl-sn-glycerol-3-phosphate acyltransferase (Agpat1, Q9VYJ4); Glycerol-3-phosphate dehydrogenase [NAD(+)], cytoplasmic (Gpdh, Q9VML0); CDP-diacylglycerol--glycerol-3-phosphate 3-phosphatidyltransferase (PL D, Q9VE36); Phosphatidylglycerophosphatase and protein-tyrosine phosphatase 1 (PTPMT1, Q9VCI6); Probable cardiolipin synthase (CMP-forming) (CLS, Q9VBN4)

Metabolites
CDP-DG(18:0/22:0); CDP-DG(22:0/22:1(13Z)); CL(18:0/22:0/22:0/22:1(13Z)); Coenzyme A; Cytidine monophosphate; Cytidine triphosphate; Dihydroxyacetone phosphate; Docosanoyl-CoA; Glycerol 3-phosphate; Hydrogen Ion; LPA(18:0/0:0); NAD; NADH; PA(18:0/22:0); PG(18:0/22:0); PGP(18:0/22:0); Phosphate; Pyrophosphate; Stearoyl-CoA; Water

Reactions
1. NADH + Dihydroxyacetone phosphate + Hydrogen Ion => NAD + Glycerol 3-phosphate; catalysed by Glycerol-3-phosphate dehydrogenase [NAD(+)], cytoplasmic (Gpdh)
2. Stearoyl-CoA + Glycerol 3-phosphate => Coenzyme A + LPA(18:0/0:0); catalysed by BcDNA.GH07066 (mino)
3. LPA(18:0/0:0) + Docosanoyl-CoA => Coenzyme A + PA(18:0/22:0); catalysed by 1-acyl-sn-glycerol-3-phosphate acyltransferase (Agpat1)
4. Transport: PA(18:0/22:0) [Mitochondrial Outer Membrane] => PA(18:0/22:0) [Mitochondrial Inner Membrane]
5. Cytidine triphosphate + PA(18:0/22:0) => CDP-DG(18:0/22:0) + Pyrophosphate; catalysed by Phosphatidate cytidylyltransferase (CdsA-RA); EC 2.7.7.41
6. CDP-DG(18:0/22:0) + Glycerol 3-phosphate => Cytidine monophosphate + PGP(18:0/22:0); catalysed by CDP-diacylglycerol--glycerol-3-phosphate 3-phosphatidyltransferase (PL D); EC 2.7.8.5
7. Water + PGP(18:0/22:0) => PG(18:0/22:0) + Phosphate; catalysed by Phosphatidylglycerophosphatase and protein-tyrosine phosphatase 1 (PTPMT1)
8. PG(18:0/22:0) + CDP-DG(22:0/22:1(13Z)) => Cytidine monophosphate + CL(18:0/22:0/22:0/22:1(13Z)); catalysed by Probable cardiolipin synthase (CMP-forming) (CLS)

Linked pathways
Glycolysis via Dihydroxyacetone phosphate